Model Exported from COBRA Toolbox (emilpaulitz/PCM): MetaCyc:dTDP-beta-L-rhamnose biosynthesis
Organism: an organism or community that the file does not name
6 reactions and 1 gene.

reaction | equation | compartment | EC | gene rule | PMID
R06514: dTDP-4-dehydro-6-deoxy-alpha-D-glucose 3,5-epimerase; | dTDP-4-oxo-6-deoxy-D-glucose -> dTDP-4-dehydro-beta-L-rhamnose | chloroplast | - | - | -
R02777: dTDP-beta-L-rhamnose:NADP+ 4-oxidoreductase; | NADPH + H+, proton + dTDP-4-dehydro-beta-L-rhamnose -> NADP+ + dTDP-L-rhamnose | chloroplast | - | - | -
PGM_h: Phosphoglucomutase | beta-D-glucose 6-phosphate -> Glucose 1-phosphate | chloroplast | 5.4.2.2 | ATAre_6_5G50090 | -
PGM_h_REV: Phosphoglucomutase (reversible) | Glucose 1-phosphate -> beta-D-glucose 6-phosphate | chloroplast | 5.4.2.2 | ATAre_6_5G50090 | -
R08639: alpha-D-glucose 1,6-phosphomutase | 2 H+, proton + Glucose 1-phosphate -> D-Glucose 6-phosphate | chloroplast | 5.4.2.2 | ATAre_6_5G50090 | -
R08639_REV: alpha-D-glucose 1,6-phosphomutase (reversible) | D-Glucose 6-phosphate -> 2 H+, proton + Glucose 1-phosphate | chloroplast | 5.4.2.2 | ATAre_6_5G50090 | -